blankName (saracardoso/Metabolic_Models): Carnitine shuttle (mitochondrial)
Organism: Homo sapiens
112 reactions and 8 genes.

1. MAR00161, EC 2.3.1.7
   CoA + O-butanoylcarnitine <=> butyryl-CoA + L-carnitine  (mitochondria)
   Genes: CRAT or CPT2
   Evidence: PMID 12133002, 4475632, 5810070

2. MAR00160
   L-carnitine [cytosol] + O-butanoylcarnitine [mitochondria] <=> L-carnitine [mitochondria] + O-butanoylcarnitine [cytosol]
   Genes: SLC25A20
   Evidence: PMID 14598172, 18406340, 6361812, 8132483, 1735445, 1988962, 2351134, 2355017, 7892212

3. MAR00162
   L-carnitine [mitochondria] + L-octanoylcarnitine [cytosol] <=> L-carnitine [cytosol] + L-octanoylcarnitine [mitochondria]
   Genes: SLC25A20
   Evidence: PMID 14598172, 18406340, 6361812, 8132483, 1735445, 1988962, 2351134, 2355017, 7892212

4. MAR02596
   L-carnitine [cytosol] + O-propanoylcarnitine [mitochondria] <=> L-carnitine [mitochondria] + O-propanoylcarnitine [cytosol]
   Genes: SLC25A20 or SLC25A29
   Evidence: PMID 14598172, 18406340, 6361812, 8132483, 1735445, 1988962, 2351134, 2355017, 7892212

5. MAR00163, EC 2.3.1.137
   CoA + L-octanoylcarnitine <=> L-carnitine + octanoyl-CoA  (mitochondria)
   Genes: CROT
   Evidence: PMID 1735445, 1988962, 2355017, 6361812, 7892212

6. MAR02592
   L-carnitine [mitochondria] + O-acetylcarnitine [cytosol] => L-carnitine [cytosol] + O-acetylcarnitine [mitochondria]
   Genes: SLC25A20 or SLC25A29
   Evidence: PMID 14598172, 18406340, 6361812, 8132483, 1735445, 1988962, 2351134, 2355017, 7892212

7. MAR02603
   dodecanoylcarnitine [mitochondria] + L-carnitine [cytosol] <=> dodecanoylcarnitine [cytosol] + L-carnitine [mitochondria]
   Genes: SLC22A9 or SLC22A1 or SLC25A20 or SLC25A29 or SLC22A4

8. MAR02593, EC 2.3.1.7
   CoA + O-acetylcarnitine <=> acetyl-CoA + L-carnitine  (mitochondria)
   Genes: CRAT or CPT2
   Evidence: PMID 14598172, 2351134, 6361812, 8132483

9. MAR02598, EC 2.3.1.7
   CoA + O-propanoylcarnitine <=> L-carnitine + propanoyl-CoA  (mitochondria)
   Genes: CRAT or CPT2
   Evidence: PMID 12133002, 4475632, 5810070

10. MAR02600
   L-carnitine [mitochondria] + malonyl-carnitin [cytosol] => L-carnitine [cytosol] + malonyl-carnitin [mitochondria]
   Genes: SLC22A9 or SLC22A1 or SLC25A20 or SLC25A29 or SLC22A4
   Evidence: PMID 14598172, 18406340, 6361812, 8132483, 1735445, 1988962, 2351134, 2355017, 7892212

11. MAR02606
   L-carnitine [cytosol] + tridecanoylcarnitine [mitochondria] <=> L-carnitine [mitochondria] + tridecanoylcarnitine [cytosol]
   Genes: SLC22A9 or SLC22A1 or SLC25A20 or SLC25A29 or SLC22A4

12. MAR02601, EC 2.3.1.7
   CoA + malonyl-carnitin <=> L-carnitine + malonyl-CoA  (mitochondria)
   Genes: CRAT or CPT2
   Evidence: PMID 1735445, 1988962, 2355017, 6361812, 7892212

13. MAR02604, EC 2.3.1.7
   CoA + dodecanoylcarnitine <=> lauroyl-CoA + L-carnitine  (mitochondria)
   Genes: CRAT or CPT2

14. MAR02607, EC 2.3.1.7
   CoA + tridecanoylcarnitine <=> L-carnitine + tridecanoyl-CoA  (mitochondria)
   Genes: CRAT or CPT2

15. MAR02609
   L-carnitine [cytosol] + tetradecanoylcarnitine [mitochondria] <=> L-carnitine [mitochondria] + tetradecanoylcarnitine [cytosol]
   Genes: SLC22A9 or SLC22A1 or SLC25A20 or SLC25A29 or SLC22A4

16. MAR02610, EC 2.3.1.7
   CoA + tetradecanoylcarnitine <=> L-carnitine + myristoyl-CoA  (mitochondria)
   Genes: CRAT or CPT2

17. MAR02612
   L-carnitine [cytosol] + tetradecenoylcarnitine(5) [mitochondria] <=> L-carnitine [mitochondria] + tetradecenoylcarnitine(5) [cytosol]
   Genes: SLC22A9 or SLC22A1 or SLC25A20 or SLC25A29 or SLC22A4

18. MAR02613, EC 2.3.1.7
   (9E)-tetradecenoyl-CoA + L-carnitine <=> CoA + tetradecenoylcarnitine(5)  (mitochondria)
   Genes: CRAT or CPT2

19. MAR02616
   L-carnitine [cytosol] + tetradecenoylcarnitine(7) [mitochondria] <=> L-carnitine [mitochondria] + tetradecenoylcarnitine(7) [cytosol]
   Genes: SLC22A9 or SLC22A1 or SLC25A20 or SLC25A29 or SLC22A4

20. MAR02618, EC 2.3.1.7
   (7Z)-tetradecenoyl-CoA + L-carnitine <=> CoA + tetradecenoylcarnitine(7)  (mitochondria)
   Genes: CRAT or CPT2

21. MAR02621
   L-carnitine [cytosol] + tetradecenoylcarnitine(9) [mitochondria] <=> L-carnitine [mitochondria] + tetradecenoylcarnitine(9) [cytosol]
   Genes: SLC22A9 or SLC22A1 or SLC25A20 or SLC25A29 or SLC22A4

22. MAR02622, EC 2.3.1.7
   5-tetradecenoyl-CoA + L-carnitine <=> CoA + tetradecenoylcarnitine(9)  (mitochondria)
   Genes: CRAT or CPT2

23. MAR02625, EC 2.3.1.7
   CoA + pentadecanoylcarnitine <=> L-carnitine + pentadecanoyl-CoA  (mitochondria)
   Genes: CRAT or CPT2

24. MAR02630, EC 2.3.1.7
   CoA + L-palmitoylcarnitine <=> L-carnitine + palmitoyl-CoA  (mitochondria)
   Genes: CRAT or CPT2
   Evidence: PMID 1735445, 1988962, 2355017, 6361812, 7892212, 7711730

25. MAR02635, EC 2.3.1.7
   7-hexadecenoyl-CoA + L-carnitine <=> CoA + hexadecenoylcarnitine(9)  (mitochondria)
   Genes: CRAT or CPT2

26. MAR02634
   hexadecenoylcarnitine(9) [mitochondria] + L-carnitine [cytosol] => hexadecenoylcarnitine(9) [cytosol] + L-carnitine [mitochondria]
   Genes: SLC22A9 or SLC22A1 or SLC25A20 or SLC25A29 or SLC22A4 Closed in the default model.

27. MAR02640, EC 2.3.1.7
   CoA + palmitoleoyl-carnitine <=> L-carnitine + palmitoleoyl-CoA  (mitochondria)
   Genes: CRAT or CPT2
   Evidence: PMID 1735445, 1988962, 2355017, 6361812, 7892212

28. MAR02646, EC 2.3.1.7
   CoA + heptadecanoylcarnitine <=> heptadecanoyl-CoA + L-carnitine  (mitochondria)
   Genes: CRAT or CPT2

29. MAR02649
   heptadecenoylcarnitine(7) [mitochondria] + L-carnitine [cytosol] <=> heptadecenoylcarnitine(7) [cytosol] + L-carnitine [mitochondria]
   Genes: SLC22A9 or SLC22A1 or SLC25A20 or SLC25A29 or SLC22A4

30. MAR02650, EC 2.3.1.7
   (10Z)-heptadecenoyl-CoA + L-carnitine <=> CoA + heptadecenoylcarnitine(7)  (mitochondria)
   Genes: CRAT or CPT2

31. MAR02652
   heptadecenoylcarnitine(8) [mitochondria] + L-carnitine [cytosol] <=> heptadecenoylcarnitine(8) [cytosol] + L-carnitine [mitochondria]
   Genes: SLC22A9 or SLC22A1 or SLC25A20 or SLC25A29 or SLC22A4

32. MAR02653, EC 2.3.1.7
   9-heptadecenoyl-CoA + L-carnitine <=> CoA + heptadecenoylcarnitine(8)  (mitochondria)
   Genes: CRAT or CPT2

33. MAR02656, EC 2.3.1.7
   CoA + stearoylcarnitine <=> L-carnitine + stearoyl-CoA  (mitochondria)
   Genes: CRAT or CPT2

34. MAR02659, EC 2.3.1.7
   (13Z)-octadecenoyl-CoA + L-carnitine <=> CoA + octadecenoylcarnitine(5)  (mitochondria)
   Genes: CRAT or CPT2

35. MAR02658
   L-carnitine [cytosol] + octadecenoylcarnitine(5) [mitochondria] => L-carnitine [mitochondria] + octadecenoylcarnitine(5) [cytosol]
   Genes: SLC22A9 or SLC22A1 or SLC25A20 or SLC25A29 or SLC22A4 Closed in the default model.

36. MAR02661
   L-carnitine [cytosol] + octadecenoylcarnitine(7) [mitochondria] <=> L-carnitine [mitochondria] + octadecenoylcarnitine(7) [cytosol]
   Genes: SLC22A9 or SLC22A1 or SLC25A20 or SLC25A29 or SLC22A4

37. MAR02662, EC 2.3.1.7
   CoA + octadecenoylcarnitine(7) <=> cis-vaccenoyl-CoA + L-carnitine  (mitochondria)
   Genes: CRAT or CPT2

38. MAR02664
   L-carnitine [cytosol] + L-oleoylcarnitine [mitochondria] <=> L-carnitine [mitochondria] + L-oleoylcarnitine [cytosol]
   Genes: SLC22A9 or SLC22A1 or SLC25A20 or SLC25A29 or SLC22A4
   Evidence: PMID 14598172, 18406340, 6361812, 8132483, 1735445, 1988962, 2351134, 2355017, 7892212

39. MAR02665, EC 2.3.1.7
   CoA + L-oleoylcarnitine <=> L-carnitine + oleoyl-CoA  (mitochondria)
   Genes: CRAT or CPT2
   Evidence: PMID 1735445, 1988962, 2355017, 6361812, 7892212

40. MAR02667
   (9E)-octadecenoylcarnitine [cytosol] + L-carnitine [mitochondria] => (9E)-octadecenoylcarnitine [mitochondria] + L-carnitine [cytosol]
   Genes: SLC22A9 or SLC22A1 or SLC25A20 or SLC25A29 or SLC22A4 Closed in the default model.

41. MAR02668, EC 2.3.1.7
   (9E)-octadecenoyl-CoA + L-carnitine <=> (9E)-octadecenoylcarnitine + CoA  (mitochondria)
   Genes: CRAT or CPT2

42. MAR02624
   L-carnitine [cytosol] + pentadecanoylcarnitine [mitochondria] => L-carnitine [mitochondria] + pentadecanoylcarnitine [cytosol]
   Genes: SLC22A9 or SLC22A1 or SLC25A20 or SLC25A29 or SLC22A4 Closed in the default model.

43. MAR02670
   L-carnitine [cytosol] + octadecenoylcarnitine(11) [mitochondria] <=> L-carnitine [mitochondria] + octadecenoylcarnitine(11) [cytosol]
   Genes: SLC22A9 or SLC22A1 or SLC25A20 or SLC25A29 or SLC22A4

44. MAR02671, EC 2.3.1.7
   (7Z)-octadecenoyl-CoA + L-carnitine <=> CoA + octadecenoylcarnitine(11)  (mitochondria)
   Genes: CRAT or CPT2

45. MAR02673
   (6Z,9Z)-octadecadienoylcarnitine [cytosol] + L-carnitine [mitochondria] => (6Z,9Z)-octadecadienoylcarnitine [mitochondria] + L-carnitine [cytosol]
   Genes: SLC22A9 or SLC22A1 or SLC25A20 or SLC25A29 or SLC22A4 Closed in the default model.

46. MAR02674, EC 2.3.1.7
   (6Z,9Z)-octadecadienoyl-CoA + L-carnitine <=> (6Z,9Z)-octadecadienoylcarnitine + CoA  (mitochondria)
   Genes: CRAT or CPT2

47. MAR02629
   L-carnitine [cytosol] + L-palmitoylcarnitine [mitochondria] => L-carnitine [mitochondria] + L-palmitoylcarnitine [cytosol]
   Genes: SLC22A9 or SLC22A1 or SLC25A20 or SLC25A29 or SLC22A4
   Evidence: PMID 14598172, 18406340, 6361812, 8132483, 1735445, 1988962, 2351134, 2355017, 7892212, 9399886 Closed in the default model.

48. MAR02676
   L-carnitine [cytosol] + nonadecanoylcarnitine [mitochondria] <=> L-carnitine [mitochondria] + nonadecanoylcarnitine [cytosol]
   Genes: SLC22A9 or SLC22A1 or SLC25A20 or SLC25A29 or SLC22A4

49. MAR02677, EC 2.3.1.7
   CoA + nonadecanoylcarnitine <=> L-carnitine + nonadecanoyl-CoA  (mitochondria)
   Genes: CRAT or CPT2

50. MAR02680, EC 2.3.1.7
   CoA + eicosanoylcarnitine <=> eicosanoyl-CoA + L-carnitine  (mitochondria)
   Genes: CRAT or CPT2

51. MAR02682
   eicosenoylcarnitine(7) [mitochondria] + L-carnitine [cytosol] <=> eicosenoylcarnitine(7) [cytosol] + L-carnitine [mitochondria]
   Genes: SLC22A9 or SLC22A1 or SLC25A20 or SLC25A29 or SLC22A4

52. MAR02683, EC 2.3.1.7
   (13Z)-eicosenoyl-CoA + L-carnitine <=> CoA + eicosenoylcarnitine(7)  (mitochondria)
   Genes: CRAT or CPT2

53. MAR02685
   eicosenoylcarnitine(9) [mitochondria] + L-carnitine [cytosol] <=> eicosenoylcarnitine(9) [cytosol] + L-carnitine [mitochondria]
   Genes: SLC22A9 or SLC22A1 or SLC25A20 or SLC25A29 or SLC22A4

54. MAR02686, EC 2.3.1.7
   (11Z)-eicosenoyl-CoA + L-carnitine <=> CoA + eicosenoylcarnitine(9)  (mitochondria)
   Genes: CRAT or CPT2

55. MAR02688
   eicosenoylcarnitine(11) [mitochondria] + L-carnitine [cytosol] <=> eicosenoylcarnitine(11) [cytosol] + L-carnitine [mitochondria]
   Genes: SLC22A9 or SLC22A1 or SLC25A20 or SLC25A29 or SLC22A4

56. MAR02689, EC 2.3.1.7
   9-eicosenoyl-CoA + L-carnitine <=> CoA + eicosenoylcarnitine(11)  (mitochondria)
   Genes: CRAT or CPT2

57. MAR02691
   (8Z,11Z)-eicosadienoylcarnitine [cytosol] + L-carnitine [mitochondria] <=> (8Z,11Z)-eicosadienoylcarnitine [mitochondria] + L-carnitine [cytosol]
   Genes: SLC22A9 or SLC22A1 or SLC25A20 or SLC25A29 or SLC22A4

58. MAR02692, EC 2.3.1.7
   (8Z,11Z)-eicosadienoyl-CoA + L-carnitine <=> (8Z,11Z)-eicosadienoylcarnitine + CoA  (mitochondria)
   Genes: CRAT or CPT2

59. MAR02638
   L-carnitine [cytosol] + palmitoleoyl-carnitine [mitochondria] => L-carnitine [mitochondria] + palmitoleoyl-carnitine [cytosol]
   Genes: SLC22A9 or SLC22A1 or SLC25A20 or SLC25A29 or SLC22A4
   Evidence: PMID 14598172, 18406340, 6361812, 8132483, 1735445, 1988962, 2351134, 2355017, 7892212 Closed in the default model.

60. MAR02695
   (5Z,8Z,11Z)-eicosatrienoylcarnitine [cytosol] + L-carnitine [mitochondria] <=> (5Z,8Z,11Z)-eicosatrienoylcarnitine [mitochondria] + L-carnitine [cytosol]
   Genes: SLC22A9 or SLC22A1 or SLC25A20 or SLC25A29 or SLC22A4

61. MAR02697, EC 2.3.1.7
   (5Z,8Z,11Z)-eicosatrienoyl-CoA + L-carnitine <=> (5Z,8Z,11Z)-eicosatrienoylcarnitine + CoA  (mitochondria)
   Genes: CRAT or CPT2

62. MAR02644
   heptadecanoylcarnitine [mitochondria] + L-carnitine [cytosol] => heptadecanoylcarnitine [cytosol] + L-carnitine [mitochondria]
   Genes: SLC22A9 or SLC22A1 or SLC25A20 or SLC25A29 or SLC22A4 Closed in the default model.

63. MAR02700
   heneicosanoylcarnitine [mitochondria] + L-carnitine [cytosol] <=> heneicosanoylcarnitine [cytosol] + L-carnitine [mitochondria]
   Genes: SLC22A9 or SLC22A1 or SLC25A20 or SLC25A29 or SLC22A4

64. MAR02701, EC 2.3.1.7
   CoA + heneicosanoylcarnitine <=> heneicosanoyl-CoA + L-carnitine  (mitochondria)
   Genes: CRAT or CPT2

65. MAR02703
   docosanoylcarnitine [mitochondria] + L-carnitine [cytosol] <=> docosanoylcarnitine [cytosol] + L-carnitine [mitochondria]
   Genes: SLC22A9 or SLC22A1 or SLC25A20 or SLC25A29 or SLC22A4

66. MAR02704, EC 2.3.1.7
   CoA + docosanoylcarnitine <=> docosanoyl-CoA + L-carnitine  (mitochondria)
   Genes: CRAT or CPT2

67. MAR02706
   docosenoylcarnitine [mitochondria] + L-carnitine [cytosol] <=> docosenoylcarnitine [cytosol] + L-carnitine [mitochondria]
   Genes: SLC22A9 or SLC22A1 or SLC25A20 or SLC25A29 or SLC22A4

68. MAR02707, EC 2.3.1.7
   (13Z)-docosenoyl-CoA + L-carnitine <=> CoA + docosenoylcarnitine  (mitochondria)
   Genes: CRAT or CPT2

69. MAR02709
   docosenoylcarnitine(11) [mitochondria] + L-carnitine [cytosol] <=> docosenoylcarnitine(11) [cytosol] + L-carnitine [mitochondria]
   Genes: SLC22A9 or SLC22A1 or SLC25A20 or SLC25A29 or SLC22A4

70. MAR02710, EC 2.3.1.7
   (11Z)-docosenoyl-CoA + L-carnitine <=> CoA + docosenoylcarnitine(11)  (mitochondria)
   Genes: CRAT or CPT2

71. MAR02712
   L-carnitine [cytosol] + octadecatrienoylcarnitine [mitochondria] <=> L-carnitine [mitochondria] + octadecatrienoylcarnitine [cytosol]
   Genes: SLC22A9 or SLC22A1 or SLC25A20 or SLC25A29 or SLC22A4

72. MAR02713, EC 2.3.1.7
   CoA + octadecatrienoylcarnitine <=> L-carnitine + linolenoyl-CoA  (mitochondria)
   Genes: CRAT or CPT2

73. MAR02715
   (6Z,9Z,12Z,15Z)-octadecatetraenoylcarnitine [cytosol] + L-carnitine [mitochondria] <=> (6Z,9Z,12Z,15Z)-octadecatetraenoylcarnitine [mitochondria] + L-carnitine [cytosol]
   Genes: SLC22A9 or SLC22A1 or SLC25A20 or SLC25A29 or SLC22A4

74. MAR02716, EC 2.3.1.7
   (6Z,9Z,12Z,15Z)-octadecatetraenoyl-CoA + L-carnitine <=> (6Z,9Z,12Z,15Z)-octadecatetraenoylcarnitine + CoA  (mitochondria)
   Genes: CRAT or CPT2

75. MAR02655
   L-carnitine [cytosol] + stearoylcarnitine [mitochondria] => L-carnitine [mitochondria] + stearoylcarnitine [cytosol]
   Genes: SLC22A9 or SLC22A1 or SLC25A20 or SLC25A29 or SLC22A4 Closed in the default model.

76. MAR02718
   (8Z,11Z,14Z,17Z)-eicosatetraenoylcarnitine [cytosol] + L-carnitine [mitochondria] => (8Z,11Z,14Z,17Z)-eicosatetraenoylcarnitine [mitochondria] + L-carnitine [cytosol]
   Genes: SLC22A9 or SLC22A1 or SLC25A20 or SLC25A29 or SLC22A4 Closed in the default model.

77. MAR02719, EC 2.3.1.7
   (8Z,11Z,14Z,17Z)-eicosatetraenoyl-CoA + L-carnitine <=> (8Z,11Z,14Z,17Z)-eicosatetraenoylcarnitine + CoA  (mitochondria)
   Genes: CRAT or CPT2

78. MAR02679
   eicosanoylcarnitine [mitochondria] + L-carnitine [cytosol] => eicosanoylcarnitine [cytosol] + L-carnitine [mitochondria]
   Genes: SLC22A9 or SLC22A1 or SLC25A20 or SLC25A29 or SLC22A4 Closed in the default model.

79. MAR02722
   (5Z,8Z,11Z,14Z,17Z)-eicosapentaenoylcarnitine [cytosol] + L-carnitine [mitochondria] => (5Z,8Z,11Z,14Z,17Z)-eicosapentaenoylcarnitine [mitochondria] + L-carnitine [cytosol]
   Genes: SLC22A9 or SLC22A1 or SLC25A20 or SLC25A29 or SLC22A4 Closed in the default model.

80. MAR02724, EC 2.3.1.7
   (5Z,8Z,11Z,14Z,17Z)-eicosapentaenoyl-CoA + L-carnitine <=> (5Z,8Z,11Z,14Z,17Z)-eicosapentaenoylcarnitine + CoA  (mitochondria)
   Genes: CRAT or CPT2

81. MAR02727
   (7Z,10Z,13Z,16Z,19Z)-docosapentaenoylcarnitine [cytosol] + L-carnitine [mitochondria] <=> (7Z,10Z,13Z,16Z,19Z)-docosapentaenoylcarnitine [mitochondria] + L-carnitine [cytosol]
   Genes: SLC22A9 or SLC22A1 or SLC25A20 or SLC25A29 or SLC22A4

82. MAR02729, EC 2.3.1.7
   (7Z,10Z,13Z,16Z,19Z)-docosapentaenoyl-CoA + L-carnitine <=> (7Z,10Z,13Z,16Z,19Z)-docosapentaenoylcarnitine + CoA  (mitochondria)
   Genes: CRAT or CPT2

83. MAR02731
   docosahexaenoylcarnitine [mitochondria] + L-carnitine [cytosol] <=> docosahexaenoylcarnitine [cytosol] + L-carnitine [mitochondria]
   Genes: SLC22A9 or SLC22A1 or SLC25A20 or SLC25A29 or SLC22A4

84. MAR02732, EC 2.3.1.7
   (4Z,7Z,10Z,13Z,16Z,19Z)-docosahexaenoyl-CoA + L-carnitine <=> CoA + docosahexaenoylcarnitine  (mitochondria)
   Genes: CRAT or CPT2

85. MAR02734
   (11Z,14Z,17Z)-eicosatrienoylcarnitine [cytosol] + L-carnitine [mitochondria] <=> (11Z,14Z,17Z)-eicosatrienoylcarnitine [mitochondria] + L-carnitine [cytosol]
   Genes: SLC22A9 or SLC22A1 or SLC25A20 or SLC25A29 or SLC22A4

86. MAR02735, EC 2.3.1.7
   (11Z,14Z,17Z)-eicosatrienoyl-CoA + L-carnitine <=> (11Z,14Z,17Z)-eicosatrienoylcarnitine + CoA  (mitochondria)
   Genes: CRAT or CPT2

87. MAR02737
   13,16,19-docosatrienoylcarnitine [cytosol] + L-carnitine [mitochondria] <=> 13,16,19-docosatrienoylcarnitine [mitochondria] + L-carnitine [cytosol]
   Genes: SLC22A9 or SLC22A1 or SLC25A20 or SLC25A29 or SLC22A4

88. MAR02738, EC 2.3.1.7
   13,16,19-docosatrienoyl-CoA + L-carnitine <=> 13,16,19-docosatrienoylcarnitine + CoA  (mitochondria)
   Genes: CRAT or CPT2

89. MAR02740
   10,13,16,19-docosatetraenoylcarnitine [cytosol] + L-carnitine [mitochondria] <=> 10,13,16,19-docosatetraenoylcarnitine [mitochondria] + L-carnitine [cytosol]
   Genes: SLC22A9 or SLC22A1 or SLC25A20 or SLC25A29 or SLC22A4

90. MAR02741, EC 2.3.1.7
   10,13,16,19-docosatetraenoyl-CoA + L-carnitine <=> 10,13,16,19-docosatetraenoylcarnitine + CoA  (mitochondria)
   Genes: CRAT or CPT2

91. MAR02744
   L-carnitine [cytosol] + linoleic-carnitine [mitochondria] => L-carnitine [mitochondria] + linoleic-carnitine [cytosol]
   Genes: SLC22A9 or SLC22A1 or SLC25A20 or SLC25A29 or SLC22A4 Closed in the default model.

92. MAR02750, EC 2.3.1.7
   CoA + gamma-linolenoylcarnitine <=> gamma-linolenoyl-CoA + L-carnitine  (mitochondria)
   Genes: CRAT or CPT2

93. MAR02754, EC 2.3.1.7
   CoA + eicosatrienoylcarnitine <=> dihomo-gamma-linolenoyl-CoA + L-carnitine  (mitochondria)
   Genes: CRAT or CPT2

94. MAR02758, EC 2.3.1.7
   arachidonyl-carnitine + CoA <=> arachidonyl-CoA + L-carnitine  (mitochondria)
   Genes: CRAT or CPT2

95. MAR02761, EC 2.3.1.7
   (7Z,10Z,13Z,16Z)-docosatetraenoyl-CoA + L-carnitine <=> CoA + ocosatetraenoylcarnitine  (mitochondria)
   Genes: CRAT or CPT2

96. MAR02760
   L-carnitine [cytosol] + ocosatetraenoylcarnitine [mitochondria] => L-carnitine [mitochondria] + ocosatetraenoylcarnitine [cytosol]
   Genes: SLC22A9 or SLC22A1 or SLC25A20 or SLC25A29 or SLC22A4 Closed in the default model.

97. MAR02764
   (4Z,7Z,10Z,13Z,16Z)-docosapentaenoylcarnitine [cytosol] + L-carnitine [mitochondria] => (4Z,7Z,10Z,13Z,16Z)-docosapentaenoylcarnitine [mitochondria] + L-carnitine [cytosol]
   Genes: SLC22A9 or SLC22A1 or SLC25A20 or SLC25A29 or SLC22A4 Closed in the default model.

98. MAR02766, EC 2.3.1.7
   (4Z,7Z,10Z,13Z,16Z)-docosapentaenoyl-CoA + L-carnitine <=> (4Z,7Z,10Z,13Z,16Z)-docosapentaenoylcarnitine + CoA  (mitochondria)
   Genes: CRAT or CPT2

99. MAR02748
   gamma-linolenoylcarnitine [mitochondria] + L-carnitine [cytosol] => gamma-linolenoylcarnitine [cytosol] + L-carnitine [mitochondria]
   Genes: SLC22A9 or SLC22A1 or SLC25A20 or SLC25A29 or SLC22A4 Closed in the default model.

100. MAR02769
   eicosadienoylcarnitine [mitochondria] + L-carnitine [cytosol] <=> eicosadienoylcarnitine [cytosol] + L-carnitine [mitochondria]
   Genes: SLC22A9 or SLC22A1 or SLC25A20 or SLC25A29 or SLC22A4

101. MAR02770, EC 2.3.1.7
   (11Z,14Z)-eicosadienoyl-CoA + L-carnitine <=> CoA + eicosadienoylcarnitine  (mitochondria)
   Genes: CRAT or CPT2

102. MAR02772
   (13Z,16Z)-docosadienoylcarnitine [cytosol] + L-carnitine [mitochondria] <=> (13Z,16Z)-docosadienoylcarnitine [mitochondria] + L-carnitine [cytosol]
   Genes: SLC22A9 or SLC22A1 or SLC25A20 or SLC25A29 or SLC22A4

103. MAR02773, EC 2.3.1.7
   (13Z,16Z)-docosadienoyl-CoA + L-carnitine <=> (13Z,16Z)-docosadienoylcarnitine + CoA + H+  (mitochondria)
   Genes: CRAT or CPT2

104. MAR02753
   eicosatrienoylcarnitine [mitochondria] + L-carnitine [cytosol] => eicosatrienoylcarnitine [cytosol] + L-carnitine [mitochondria]
   Genes: SLC22A9 or SLC22A1 or SLC25A20 or SLC25A29 or SLC22A4 Closed in the default model.

105. MAR02775
   10,13,16-docosatrienoylcarnitine [cytosol] + L-carnitine [mitochondria] <=> 10,13,16-docosatrienoylcarnitine [mitochondria] + L-carnitine [cytosol]
   Genes: SLC22A9 or SLC22A1 or SLC25A20 or SLC25A29 or SLC22A4

106. MAR02776, EC 2.3.1.7
   10,13,16-docosatrienoyl-CoA + L-carnitine <=> 10,13,16-docosatrienoylcarnitine + CoA  (mitochondria)
   Genes: CRAT or CPT2

107. MAR02757
   arachidonyl-carnitine [mitochondria] + L-carnitine [cytosol] => arachidonyl-carnitine [cytosol] + L-carnitine [mitochondria]
   Genes: SLC22A9 or SLC22A1 or SLC25A20 or SLC25A29 or SLC22A4 Closed in the default model.

108. MAR03519
   4(R),8-dimethyl-nonanoyl-CoA + L-carnitine <=> 4,8-dimethylnonanoylcarnitine + CoA  (mitochondria)

109. MAR03520
   4,8-dimethylnonanoylcarnitine [cytosol] + L-carnitine [mitochondria] <=> 4,8-dimethylnonanoylcarnitine [mitochondria] + L-carnitine [cytosol]

110. MAR08417
   2(S),6-dimethyl-heptanoyl-CoA + L-carnitine <=> 2,6-dimethylheptanoyl-carnitine + CoA  (mitochondria)

111. MAR08418
   2,6-dimethylheptanoyl-carnitine [cytosol] + L-carnitine [mitochondria] => 2,6-dimethylheptanoyl-carnitine [mitochondria] + L-carnitine [cytosol] Closed in the default model.

112. MAR02745, EC 2.3.1.7
   CoA + linoleic-carnitine => L-carnitine + linoleoyl-CoA  (mitochondria)
   Genes: CRAT or CPT2

Genes: SLC25A20, CRAT, CPT2, CROT, SLC25A29, SLC22A9, SLC22A1, SLC22A4